Pathway: Arginine biosynthesis - Limosilactobacillus reuteri TD1
KEGG pathway lrr00220
Organism: Limosilactobacillus reuteri TD1 (Prokaryotes > Bacteria > Bacilli > Limosilactobacillus)
Derived from the reference map by orthology, which does not show that the pathway is active here.
Class: Metabolism > Amino acid metabolism

## Arginine biosynthesis, ornithine => arginine (module M00844, complete in this genome)
Step 1: Carbamoyl phosphate + L-Ornithine => L-Citrulline. Carbamoyl phosphate + L-Ornithine <=> Orthophosphate + L-Citrulline (R01398, EC 2.1.3.3). Catalysed by ornithine carbamoyltransferase: N134_02250.
Step 2: L-Citrulline + L-Aspartate => N-(L-Arginino)succinate. ATP + L-Citrulline + L-Aspartate <=> AMP + Diphosphate + N-(L-Arginino)succinate (R01954, EC 6.3.4.5). Catalysed by argininosuccinate synthase: N134_04305.
Step 3: N-(L-Arginino)succinate => L-Arginine + Fumarate. N-(L-Arginino)succinate <=> Fumarate + L-Arginine (R01086, EC 4.3.2.1). Catalysed by argininosuccinate lyase: N134_04310.

## Ornithine-ammonia cycle (module M00978, partly present)
Step 1: Ammonia => L-Glutamine. ATP + L-Glutamate + Ammonia <=> ADP + Orthophosphate + L-Glutamine (R00253, EC 6.3.1.2). Catalysed by glutamine synthetase: N134_06745.
Step 2: L-Glutamine => Carbamoyl phosphate. 2 ATP + L-Glutamine + HCO3- + H2O <=> 2 ADP + Orthophosphate + L-Glutamate + Carbamoyl phosphate (R00575, EC 6.3.5.5). Catalysed by carbamoyl-phosphate synthase large subunit: N134_00450, N134_05040; carbamoyl-phosphate synthase small subunit: N134_00455, N134_05035.
Step 3: Carbamoyl phosphate => L-Citrulline. Reaction R01398 (N134_02250), as in step 1 of module M00844.
Step 4: L-Citrulline => N-(L-Arginino)succinate. Reaction R01954 (N134_04305), as in step 2 of module M00844.
Step 5: N-(L-Arginino)succinate => L-Arginine. Reaction R01086 (N134_04310), as in step 3 of module M00844.
Step 6: L-Arginine => CO2 + Ammonia. Reaction R13308. No gene is listed for this step.

## Further reactions
Ammonia <=> Carbamoyl phosphate. ATP + Ammonia + HCO3- <=> ADP + Carbamoyl phosphate + H2O (R00150, EC 2.7.2.2). Catalysed by carbamate kinase: N134_02255.
L-Arginine <=> L-Citrulline. L-Arginine + H2O <=> L-Citrulline + Ammonia (R00552, EC 3.5.3.6). Catalysed by arginine deiminase: N134_02395.
L-Glutamine => Ammonia. L-Glutamine + H2O <=> L-Glutamate + Ammonia (R00256, EC 3.5.1.2, 6.3.5.5). Catalysed by glutaminase: N134_07020; carbamoyl-phosphate synthase large subunit: N134_00450, N134_05040; carbamoyl-phosphate synthase small subunit: N134_00455, N134_05035; phosphoribosylformylglycinamidine synthase subunit PurQ / glutaminase: N134_00740.
Urea => Ammonia + HCO3-. Urea + 2 H2O <=> HCO3- + 2 Ammonia (R13420, EC 3.5.1.5). Catalysed by urease subunit alpha: N134_08700; urease subunit beta: N134_08705; urease subunit gamma: ureA (N134_08710).

## Modules complete in this genome
Arginine biosynthesis, ornithine => arginine (M00844)
